Cell Envelope Biosynthesis in an organism or community that the file does not name
Subsystem of CL_bin_17_pep (JianfengLiu1/Biohydrogen_GEMs_iMeta), a genome-scale metabolic model of an organism or community that the file does not name. It holds 26 reactions and 12 genes.
The model file names no subsystems; reactions are grouped by the subsystem or pathway that their identifiers have in BiGG, VMH, KEGG or MetaCyc, so a group may be only a fragment of its pathway.

1. Acyl-[acyl-carrier-protein] synthetase  (n-C16:1) (AACPS4)
   Acyl carrier protein + ATP + Hexadecenoate (n-C16:1) -> AMP + Cis-hexadec-9-enoyl-[acyl-carrier protein] (n-C16:1) + Diphosphate  (cytosol)

2. D-alanine-D-alanine ligase (reversible) (ALAALAr), EC 6.3.2.4
   2 D-Alanine + ATP <-> ADP + D-Alanyl-D-alanine + H+ + Phosphate  (cytosol)

3. UDP-N-acetylmuramoyl-L-alanyl-D-glutamyl-meso-2,6-diaminopimeloyl-D-alanyl-D-alanine synthetase (UGMDDS), EC 6.3.2.10
   D-Alanyl-D-alanine + ATP + UDP-N-acetylmuramoyl-L-alanyl-D-gamma-glutamyl-meso-2,6-diaminopimelate -> ADP + H+ + Phosphate + UDP-N-acetylmuramoyl-L-alanyl-D-glutamyl-meso-2,6-diaminopimeloyl-D-alanyl-D-alanine  (cytosol)
   Genes: CL_bin_17_GM000560

4. Phospho-N-acetylmuramoyl-pentapeptide-transferase (meso-2,6-diaminopimelate) (PAPPT3), EC 2.7.8.13
   Undecaprenyl phosphate + UDP-N-acetylmuramoyl-L-alanyl-D-glutamyl-meso-2,6-diaminopimeloyl-D-alanyl-D-alanine -> Undecaprenyl-diphospho-N-acetylmuramoyl-L-alanyl-D-glutamyl-meso-2,6-diaminopimeloyl-D-alanyl-D-alanine + UMP  (cytosol)
   Genes: CL_bin_17_GM000561

5. UDP-N-acetylglucosamine-N-acetylmuramyl-(pentapeptide)pyrophosphoryl-undecaprenol N-acetylglucosamine transferase (UAGPT3), EC 2.4.1.227
   UDP-N-acetyl-D-glucosamine + Undecaprenyl-diphospho-N-acetylmuramoyl-L-alanyl-D-glutamyl-meso-2,6-diaminopimeloyl-D-alanyl-D-alanine -> H+ + Undecaprenyl-diphospho-N-acetylmuramoyl-(N-acetylglucosamine)-L-ala-D-glu-meso-2,6-diaminopimeloyl-D-ala-D-ala + UDP  (cytosol)

6. Fatty-acid-CoA ligase (dodecanoate transport via vectoral Co-A coupling) (FACOAL120t2pp)
   ATP [cytosol] + CoA [cytosol] + Dodecanoate (n-C12:0) [periplasm] + H+ [periplasm] -> AMP [cytosol] + Dodecanoyl-CoA (n-C12:0CoA) [cytosol] + H+ [cytosol] + Diphosphate [cytosol]
   Genes: CL_bin_17_GM000547

7. Fatty-acid-CoA thioesterase (dodecanoate) (FACOAE120), EC 3.1.2.2
   Dodecanoyl-CoA (n-C12:0CoA) + H2O -> CoA + Dodecanoate (n-C12:0) + H+  (cytosol)

8. Acyl-[acyl-carrier-protein] synthetase  (n-C12:0) (AACPS7), EC 6.2.1.
   Acyl carrier protein + ATP + Dodecanoate (n-C12:0) -> AMP + Dodecanoyl-ACP (n-C12:0ACP) + Diphosphate  (cytosol)

9. Fatty-acid-CoA ligase (tetradecanoate transport via vectoral Co-A coupling) (FACOAL140t2pp)
   ATP [cytosol] + CoA [cytosol] + H+ [periplasm] + Tetradecanoate (n-C14:0) [periplasm] -> AMP [cytosol] + H+ [cytosol] + Diphosphate [cytosol] + Tetradecanoyl-CoA (n-C14:0CoA) [cytosol]
   Genes: CL_bin_17_GM000547

10. Fatty-acid-CoA ligase (tetradecenoate transport via vectoral Co-A coupling) (FACOAL141t2pp)
   ATP [cytosol] + CoA [cytosol] + H+ [periplasm] + Tetradecenoate (n-C14:1) [periplasm] -> AMP [cytosol] + H+ [cytosol] + Diphosphate [cytosol] + Tetradecenoyl-CoA (n-C14:1CoA) [cytosol]
   Genes: CL_bin_17_GM000547

11. Fatty-acid-CoA ligase (hexadecanoate transport via vectoral Co-A coupling) (FACOAL160t2pp)
   ATP [cytosol] + CoA [cytosol] + H+ [periplasm] + Hexadecanoate (n-C16:0) [periplasm] -> AMP [cytosol] + H+ [cytosol] + Palmitoyl-CoA (n-C16:0CoA) [cytosol] + Diphosphate [cytosol]
   Genes: CL_bin_17_GM000547

12. Fatty-acid-CoA thioesterase (hexadecanoate) (FACOAE160), EC 3.1.2.2, 3.1.2.22
   H2O + Palmitoyl-CoA (n-C16:0CoA) -> CoA + H+ + Hexadecanoate (n-C16:0)  (cytosol)

13. Fatty-acid-CoA ligase (hexadecenoate transport via vectoral Co-A coupling) (FACOAL161t2pp)
   ATP [cytosol] + CoA [cytosol] + H+ [periplasm] + Hexadecenoate (n-C16:1) [periplasm] -> AMP [cytosol] + H+ [cytosol] + Hexadecenoyl-CoA (n-C16:1CoA) [cytosol] + Diphosphate [cytosol]
   Genes: CL_bin_17_GM000547

14. Fatty-acid-CoA ligase (octadecenoate transport via vectoral Co-A coupling) (FACOAL181t2pp)
   ATP [cytosol] + CoA [cytosol] + H+ [periplasm] + Octadecenoate (n-C18:1) [periplasm] -> AMP [cytosol] + H+ [cytosol] + Octadecenoyl-CoA (n-C18:1CoA) [cytosol] + Diphosphate [cytosol]
   Genes: CL_bin_17_GM000547

15. Glucosamine-1-phosphate N-acetyltransferase (G1PACT), EC 2.3.1.157, 2.3.1.4
   Acetyl-CoA + D-Glucosamine 1-phosphate -> N-Acetyl-D-glucosamine 1-phosphate + CoA + H+  (cytosol)
   Genes: CL_bin_17_GM000940

16. UDP-N-acetylglucosamine diphosphorylase (UAGDP), EC 2.7.7.23
   N-Acetyl-D-glucosamine 1-phosphate + H+ + UTP -> Diphosphate + UDP-N-acetyl-D-glucosamine  (cytosol)
   Genes: CL_bin_17_GM000940

17. UDP-N-acetylglucosamine 1-carboxyvinyltransferase (UAGCVT), EC 2.5.1.7
   Phosphoenolpyruvate + UDP-N-acetyl-D-glucosamine -> Phosphate + UDP-N-acetyl-3-O-(1-carboxyvinyl)-D-glucosamine  (cytosol)

18. UDP-N-acetylenolpyruvoylglucosamine reductase (UAPGR), EC 1.3.1.98
   H+ + NADPH + UDP-N-acetyl-3-O-(1-carboxyvinyl)-D-glucosamine -> NADP+ + UDP-N-acetylmuramate  (cytosol)
   Genes: CL_bin_17_GM000826

19. UDP-N-acetylmuramoyl-L-alanine synthetase (UAMAS), EC 6.3.2.8
   L-Alanine + ATP + UDP-N-acetylmuramate -> ADP + H+ + Phosphate + UDP-N-acetylmuramoyl-L-alanine  (cytosol)
   Genes: CL_bin_17_GM000942

20. UDP-N-acetylmuramoyl-L-alanyl-D-glutamate synthetase (UAMAGS), EC 6.3.2.9
   ATP + D-Glutamate + UDP-N-acetylmuramoyl-L-alanine -> ADP + H+ + Phosphate + UDP-N-acetylmuramoyl-L-alanyl-D-glutamate  (cytosol)
   Genes: CL_bin_17_GM000562

21. UDP-N-acetylmuramoyl-L-alanyl-D-glutamyl-meso-2,6-diaminopimelate synthetase (UAAGDS), EC 6.3.2.13
   Meso-2,6-Diaminoheptanedioate + ATP + UDP-N-acetylmuramoyl-L-alanyl-D-glutamate -> ADP + H+ + Phosphate + UDP-N-acetylmuramoyl-L-alanyl-D-gamma-glutamyl-meso-2,6-diaminopimelate  (cytosol)
   Genes: CL_bin_17_GM000167

22. Glutamate racemase (GLUR), EC 5.1.1.3
   D-Glutamate <-> L-Glutamate  (cytosol)
   Genes: CL_bin_17_GM000249 or CL_bin_17_GM001151

23. Phosphoglucosamine mutase (PGAMT), EC 5.4.2.10
   D-Glucosamine 1-phosphate <-> D-Glucosamine 6-phosphate  (cytosol)
   Genes: CL_bin_17_GM000915

24. Undecaprenyl-diphosphatase (UDCPDP)
   H2O + Undecaprenyl diphosphate -> H+ + Phosphate + Undecaprenyl phosphate  (cytosol)
   Genes: CL_bin_17_GM000519

25. Undecaprenyl phosphate transport (external to cytoplasm) (UDCPPtexi)
   Undecaprenyl phosphate [extracellular space] -> Undecaprenyl phosphate [cytosol]

26. Glutamine-fructose-6-phosphate transaminase (GF6PTA), EC 2.6.1.16
   D-Fructose 6-phosphate + L-Glutamine -> D-Glucosamine 6-phosphate + L-Glutamate  (cytosol)